A KEGG organism pathway
Organism: Riemerella anatipestifer RA-CH-1 (Prokaryotes > Bacteria > Bacteroidota > Riemerella)
Projected from a reference pathway through KEGG orthologs, so not all of it need apply to this organism.

Reactions
* 3-Hydroxy-3-(4-methylpent-3-en-1-yl)glutaryl-CoA => 7-Methyl-3-oxo-6-octenoyl-CoA. 3-Hydroxy-3-(4-methylpent-3-en-1-yl)glutaryl-CoA <=> 7-Methyl-3-oxo-6-octenoyl-CoA + Acetate (R08090, EC 4.1.3.4). Catalysed by hydroxymethylglutaryl-CoA lyase: B739_0500.
* 7-Methyl-3-oxo-6-octenoyl-CoA => 5-Methylhex-4-enoyl-CoA. 7-Methyl-3-oxo-6-octenoyl-CoA + CoA <=> 5-Methylhex-4-enoyl-CoA + Acetyl-CoA (R08091, EC 2.3.1.16). Catalysed by acetyl-CoA acyltransferase: B739_2062.
* 5-Methyl-3-oxo-4-hexenoyl-CoA => 3-Methylcrotonyl-CoA. 5-Methyl-3-oxo-4-hexenoyl-CoA + CoA <=> 3-Methylcrotonyl-CoA + Acetyl-CoA (R08095, EC 2.3.1.16). Catalysed by acetyl-CoA acyltransferase: B739_2062.

Name of this pathway: Pinene, camphor and geraniol degradation - Riemerella anatipestifer RA-CH-1
KEGG pathway rag00907
Class: Metabolism > Metabolism of terpenoids and polyketides
